AGORA 1.03 Streptococcus peroris ATCC 700780: Methionine and cysteine metabolism
Organism: Streptococcus peroris ATCC 700780
21 reactions and 16 genes.

1. Methyltransferase
   5 Methyltetrahydropteroyltri L glutamate + S-Adenosyl-L-homocysteine + proton ⇌ S-Adenosyl-L-methionine + Tetrahydropteroyltri L glutamate  (cytosol)
   Genes: g.3605.peg.109

2. Adenosylhomocysteinase
   S-Adenosyl-L-homocysteine + Water ⇌ Adenosine + L-homocysteine  (cytosol)
   Genes: g.3605.peg.990

3. Cystathionine Beta-Synthase, EC 4.2.1.22
   L-homocysteine + L-serine → L-cystathionine + Water  (cytosol)

4. Cystathionine G-Lyase, EC 4.4.1.1
   L-cystathionine + Water → 2-Oxobutanoate + L-cysteine + Ammonium  (cytosol)

5. O-succinylhomoserine lyase (elimination), reversible, EC 2.5.1.48, 4.2.99.9, 4.3.1
   Water + O-Succinyl-L-homoserine ⇌ 2-Oxobutanoate + proton + Ammonium + Succinate  (cytosol)
   Genes: g.3605.peg.156

6. O-succinylhomoserine lyase reversible
   L-cysteine + O-Succinyl-L-homoserine ⇌ L-cystathionine + proton + Succinate  (cytosol)
   Genes: 888746.3.peg.1253

7. cystathionine b-lyase, EC 4.4.1.8
   L-cystathionine + Water → L-homocysteine + Ammonium + pyruvate  (cytosol)
   Genes: 888746.3.peg.1201

8. 5 methyltetrahydropteroyltriglutamate homocysteine S methyltransferase
   5 Methyltetrahydropteroyltri L glutamate + L-homocysteine → L-methionine + Tetrahydropteroyltri L glutamate  (cytosol)
   Genes: 888746.3.peg.357

9. Methionine Adenosyltransferase, EC 2.5.1.6
   ATP + Water + L-methionine → S-Adenosyl-L-methionine + hydrogenphosphate + Diphosphate  (cytosol)
   Genes: g.3605.peg.279

10. Cysteine Desulfhydrase, EC 4.4.1.1, 4.4.1.28, 4.4.1.8
   L-cysteine + Water → Hydrogen sulfide + Ammonium + pyruvate  (cytosol)
   Genes: g.3605.peg.668

11. cysteine synthase, EC 2.5.1.47, 2.5.1.65
   O-Acetyl-L-serine + Hydrogen sulfide → acetate + L-cysteine + proton  (cytosol)
   Genes: 888746.3.peg.19

12. cysteine synthase (Thiosulfate)
   O-Acetyl-L-serine + Reduced thioredoxin + thiosulfate(2-) ⇌ acetate + L-cysteine + proton + Sulfite + Oxidized thioredoxin  (cytosol)
   Genes: 888746.3.peg.19

13. O-Acetyl-L-homoserine succinate-lyase (adding cysteine), EC 2.5.1.48
   O-Acetyl-L-homoserine + L-cysteine → acetate + L-cystathionine + proton  (cytosol)
   Genes: 888746.3.peg.1253

14. O-succinylhomoserine lyase (H2S), irreversible, EC 2.5.1.-, 2.5.1.48
   Hydrogen sulfide + O-Succinyl-L-homoserine → proton + L-homocysteine + Succinate  (cytosol)
   Genes: 888746.3.peg.1253

15. S-adenosylhomocysteine nucleosidase reversible, EC 3.2.2.9
   S-Adenosyl-L-homocysteine + Water ⇌ Adenine + S-Ribosyl-L-homocysteine  (cytosol)
   Genes: g.3605.peg.382 and g.3605.peg.382

16. ribosylhomocysteinase
   Water + S-Ribosyl-L-homocysteine → L-homocysteine + D-ribose  (cytosol)

17. S-ribosylhomocysteine cleavage enzyme, EC 4.4.1.21
   S-Ribosyl-L-homocysteine → 4,5-dihydroxy-2,3-pentanedione + L-homocysteine  (cytosol)
   Genes: g.3605.peg.46

18. homoserine O-succinyltransferase, EC 2.3.1.46
   L-homoserine + Succinyl-CoA → Coenzyme A + O-Succinyl-L-homoserine  (cytosol)
   Genes: 888746.3.peg.1167

19. 3-Mercaptolactate:NAD+ Oxidoreductase
   3-Mercaptolactate + Nicotinamide adenine dinucleotide ⇌ proton + 3-mercaptopyruvate + Nicotinamide adenine dinucleotide - reduced  (cytosol)
   Genes: g.3605.peg.308

20. Serine acetyltransferase (EC 2.3.1.30)
   Acetyl-CoA + L-serine → O-Acetyl-L-serine + Coenzyme A  (cytosol)
   Genes: 888746.3.peg.354

21. L-Serine Ammonia-Lyase Ec:4.3.1.17
   L-serine → Ammonium + pyruvate  (cytosol)
   Genes: g.3605.peg.1478 and g.3605.peg.1066